Pathway: Metabolic pathways - Persephonella marina (part 2 of 5)
KEGG pathway pmx01100
Organism: Persephonella marina (Prokaryotes > Bacteria > Aquificota > Persephonella)
Derived from the reference map by orthology, which does not show that the pathway is active here.

Pentose phosphate pathway, non-oxidative phase, fructose-6P => ribose-5P (module M00007, complete in this genome)
(2) D-Erythrose 4-phosphate + D-Fructose 6-phosphate <=> Sedoheptulose 7-phosphate + D-Glyceraldehyde 3-phosphate. Sedoheptulose 7-phosphate + D-Glyceraldehyde 3-phosphate <=> D-Erythrose 4-phosphate + D-Fructose 6-phosphate (R08575, EC 2.2.1.2). Catalysed by transaldolase: PERMA_0911.
(3) Sedoheptulose 7-phosphate + D-Glyceraldehyde 3-phosphate <=> D-Ribose 5-phosphate + D-Xylulose 5-phosphate (R01641, EC 2.2.1.1). Catalysed by transketolase: tkt.
(4) D-Xylulose 5-phosphate <=> D-Ribulose 5-phosphate. D-Ribulose 5-phosphate <=> D-Xylulose 5-phosphate (R01529, EC 5.1.3.1). Catalysed by ribulose-phosphate 3-epimerase: rpe (PERMA_0635).
(5) D-Ribulose 5-phosphate <=> D-Ribose 5-phosphate. D-Ribose 5-phosphate <=> D-Ribulose 5-phosphate (R01056, EC 5.3.1.6). Catalysed by ribose 5-phosphate isomerase B: rpiB (PERMA_1103).

Coenzyme A biosynthesis, pantothenate => CoA (module M00120, complete in this genome)
(1) Pantothenate <=> D-4'-Phosphopantothenate. ATP + Pantothenate <=> ADP + D-4'-Phosphopantothenate (R03018, EC 2.7.1.33). Catalysed by type III pantothenate kinase: PERMA_0451.
(2) D-4'-Phosphopantothenate <=> (R)-4'-Phosphopantothenoyl-L-cysteine. CTP + D-4'-Phosphopantothenate + L-Cysteine <=> CMP + Diphosphate + (R)-4'-Phosphopantothenoyl-L-cysteine (R04231, EC 6.3.2.5). Catalysed by phosphopantothenoylcysteine decarboxylase / phosphopantothenate---cysteine ligase: coaBC (PERMA_1092).
(3) (R)-4'-Phosphopantothenoyl-L-cysteine <=> Pantetheine 4'-phosphate. (R)-4'-Phosphopantothenoyl-L-cysteine <=> Pantetheine 4'-phosphate + CO2 (R03269, EC 4.1.1.36). Catalysed by phosphopantothenoylcysteine decarboxylase / phosphopantothenate---cysteine ligase: coaBC.
(4) Pantetheine 4'-phosphate <=> Dephospho-CoA. ATP + Pantetheine 4'-phosphate <=> Diphosphate + Dephospho-CoA (R03035, EC 2.7.7.3). Catalysed by pantetheine-phosphate adenylyltransferase: coaD (PERMA_1757).
(5) Dephospho-CoA <=> CoA. ATP + Dephospho-CoA <=> ADP + CoA (R00130, EC 2.7.1.24). Catalysed by dephospho-CoA kinase: coaE (PERMA_1592).

Biotin biosynthesis, pimeloyl-ACP/CoA => biotin (module M00123, complete in this genome)
(1) Pimeloyl-[acyl-carrier protein] <=> 8-Amino-7-oxononanoate. Pimeloyl-[acyl-carrier protein] + L-Alanine <=> 8-Amino-7-oxononanoate + Acyl-carrier protein + CO2 (R10124, EC 2.3.1.47). Catalysed by 8-amino-7-oxononanoate synthase: PERMA_1230.
(2) New starting compound: Pimeloyl-CoA <=> 8-Amino-7-oxononanoate. Pimeloyl-CoA + L-Alanine <=> 8-Amino-7-oxononanoate + CoA + CO2 (R03210, EC 2.3.1.47). Catalysed by 8-amino-7-oxononanoate synthase: PERMA_1230.
(3) 8-Amino-7-oxononanoate <=> 7,8-Diaminononanoate. S-Adenosyl-L-methionine + 8-Amino-7-oxononanoate <=> S-Adenosyl-4-methylthio-2-oxobutanoate + 7,8-Diaminononanoate (R03231, EC 2.6.1.62). Catalysed by adenosylmethionine---8-amino-7-oxononanoate aminotransferase: bioA (PERMA_0901).
(4) 7,8-Diaminononanoate <=> Dethiobiotin. ATP + 7,8-Diaminononanoate + CO2 <=> ADP + Orthophosphate + Dethiobiotin (R03182, EC 6.3.3.3). Catalysed by dethiobiotin synthetase: bioD (PERMA_0649).
(5) Dethiobiotin <=> Biotin. Dethiobiotin + Sulfur donor + 2 S-Adenosyl-L-methionine + 2 e- + 2 H+ <=> Biotin + 2 L-Methionine + 2 5'-Deoxyadenosine (R01078, EC 2.8.1.6). Catalysed by biotin synthase: bioB (PERMA_1355).

Assimilatory sulfate reduction, sulfate => H2S (module M00176, complete in this genome)
(1) Sulfate <=> Adenylyl sulfate. ATP + Sulfate <=> Diphosphate + Adenylyl sulfate (R00529, EC 2.7.7.4). Catalysed by sulfate adenylyltransferase: sat (PERMA_1983).
(2) Adenylyl sulfate <=> 3'-Phosphoadenylyl sulfate. ATP + Adenylyl sulfate <=> ADP + 3'-Phosphoadenylyl sulfate (R00509, EC 2.7.1.25). Catalysed by adenylylsulfate kinase: cysC (PERMA_1989).
(3) 3'-Phosphoadenylyl sulfate <=> Sulfite. Thioredoxin + 3'-Phosphoadenylyl sulfate <=> Thioredoxin disulfide + Sulfite + Adenosine 3',5'-bisphosphate (R02021, EC 1.8.4.8). Catalysed by phosphoadenosine phosphosulfate reductase: PERMA_0519.
(4) Sulfite <=> Hydrogen sulfide. Hydrogen sulfide + 3 NADP+ + 3 H2O <=> Sulfite + 3 NADPH + 3 H+ (R00858, EC 1.8.1.2). Catalysed by anaerobic sulfite reductase subunit B: PERMA_0693. Alternatively: Hydrogen sulfide + 6 Oxidized ferredoxin + 3 H2O <=> Sulfite + 6 Reduced ferredoxin + 6 H+ (R00859, EC 1.8.7.1). Catalysed by sulfite reductase (ferredoxin): PERMA_0517.

Adenine ribonucleotide biosynthesis, IMP => ADP,ATP (module M00049, complete in this genome)
(1) IMP <=> N6-(1,2-Dicarboxyethyl)-AMP. GTP + IMP + L-Aspartate <=> GDP + Orthophosphate + N6-(1,2-Dicarboxyethyl)-AMP (R01135, EC 6.3.4.4). Catalysed by adenylosuccinate synthase: purA (PERMA_0260).
(2) N6-(1,2-Dicarboxyethyl)-AMP <=> AMP. N6-(1,2-Dicarboxyethyl)-AMP <=> Fumarate + AMP (R01083, EC 4.3.2.2). Catalysed by adenylosuccinate lyase: purB (PERMA_0606).
(3) AMP <=> ADP. ATP + AMP <=> 2 ADP (R00127, EC 2.7.4.3). Catalysed by adenylate kinase: PERMA_1217.
(4) ADP <=> ATP. ATP + NDP <=> ADP + Nucleoside triphosphate (R00331, EC 2.7.4.6). Catalysed by nucleoside-diphosphate kinase: PERMA_1729.

CMP-KDO biosynthesis, ribulose-5P => CMP-KDO (module M00063, complete in this genome)
(1) D-Ribulose 5-phosphate <=> D-Arabinose 5-phosphate. D-Arabinose 5-phosphate <=> D-Ribulose 5-phosphate (R01530, EC 5.3.1.13). Catalysed by arabinose-5-phosphate isomerase: PERMA_0165.
(2) D-Arabinose 5-phosphate <=> 3-Deoxy-D-manno-octulosonate 8-phosphate. 3-Deoxy-D-manno-octulosonate 8-phosphate + Orthophosphate <=> Phosphoenolpyruvate + D-Arabinose 5-phosphate + H2O (R03254, EC 2.5.1.55). Catalysed by 2-dehydro-3-deoxyphosphooctonate aldolase (KDO 8-P synthase): kdsA (PERMA_0417).
(3) 3-Deoxy-D-manno-octulosonate 8-phosphate <=> 3-Deoxy-D-manno-octulosonate. 3-Deoxy-D-manno-octulosonate 8-phosphate + H2O <=> 3-Deoxy-D-manno-octulosonate + Orthophosphate (R03350, EC 3.1.3.45). Catalysed by 3-deoxy-D-manno-octulosonate 8-phosphate phosphatase (KDO 8-P phosphatase): PERMA_2019.
(4) 3-Deoxy-D-manno-octulosonate <=> CMP-3-deoxy-D-manno-octulosonate. CTP + 3-Deoxy-D-manno-octulosonate <=> Diphosphate + CMP-3-deoxy-D-manno-octulosonate (R03351, EC 2.7.7.38). Catalysed by 3-deoxy-manno-octulosonate cytidylyltransferase (CMP-KDO synthetase): kdsB (PERMA_0579).

Leucine biosynthesis, 2-oxoisovalerate => 2-oxoisocaproate (module M00432, complete in this genome)
(1) 3-Methyl-2-oxobutanoic acid + Acetyl-CoA <=> alpha-Isopropylmalate. alpha-Isopropylmalate + CoA <=> Acetyl-CoA + 3-Methyl-2-oxobutanoic acid + H2O (R01213, EC 2.3.3.13). Catalysed by 2-isopropylmalate synthase: leuA (PERMA_0913), PERMA_1079.
(2) alpha-Isopropylmalate => (2R,3S)-3-Isopropylmalate. alpha-Isopropylmalate <=> 2-Isopropylmaleate + H2O (R03968, EC 4.2.1.33). Catalysed by 3-isopropylmalate/(R)-2-methylmalate dehydratase large subunit: leuC (PERMA_1717); 3-isopropylmalate/(R)-2-methylmalate dehydratase small subunit: leuD (PERMA_0505). Then: (2R,3S)-3-Isopropylmalate <=> 2-Isopropylmaleate + H2O (R04001, EC 4.2.1.33). Catalysed by 3-isopropylmalate/(R)-2-methylmalate dehydratase large subunit: leuC; 3-isopropylmalate/(R)-2-methylmalate dehydratase small subunit: leuD.
(3) (2R,3S)-3-Isopropylmalate <=> 4-Methyl-2-oxopentanoate. (2R,3S)-3-Isopropylmalate + NAD+ <=> (2S)-2-Isopropyl-3-oxosuccinate + NADH + H+ (R04426, EC 1.1.1.85). Catalysed by 3-isopropylmalate dehydrogenase: leuB (PERMA_0387). Then: 4-Methyl-2-oxopentanoate + CO2 <=> (2S)-2-Isopropyl-3-oxosuccinate (R01652). Non-enzymatic.

Fatty acid biosynthesis, initiation (module M00082, complete in this genome)
(1) Acetyl-CoA <=> Malonyl-CoA. ATP + Acetyl-CoA + HCO3- <=> ADP + Orthophosphate + Malonyl-CoA (R00742, EC 6.4.1.2). Catalysed by acetyl-CoA carboxylase, biotin carboxylase subunit: accC_1 (PERMA_1507); acetyl-CoA carboxylase carboxyl transferase subunit alpha: accA (PERMA_0043); acetyl-CoA carboxylase carboxyl transferase subunit beta: accD (PERMA_1848); acetyl-CoA carboxylase biotin carboxyl carrier protein: accB (PERMA_1083).
(2) Malonyl-CoA <=> Malonyl-[acyl-carrier protein]. Malonyl-CoA + Acyl-carrier protein <=> CoA + Malonyl-[acyl-carrier protein] (R01626, EC 2.3.1.39). Catalysed by [acyl-carrier-protein] S-malonyltransferase: fabD (PERMA_0648).
(3) From the substrate of step 1: Acetyl-CoA <=> Acetyl-[acyl-carrier protein]. Reaction R01624. No gene is listed for this step.
(4) Acetyl-[acyl-carrier protein] + Malonyl-[acyl-carrier protein] <=> Acetoacetyl-[acp]. Reaction R04355 (fabF), as in step 1 of module M00083.
  Alternative to steps 3-4: Acetyl-CoA + Malonyl-[acyl-carrier protein] <=> Acetoacetyl-[acp]. Acetyl-CoA + Malonyl-[acyl-carrier protein] <=> Acetoacetyl-[acp] + CoA + CO2 (R10707, EC 2.3.1.180). Catalysed by 3-oxoacyl-[acyl-carrier-protein] synthase III: PERMA_0761.

Lipoic acid biosynthesis, plants and bacteria, octanoyl-ACP => dihydrolipoyl-E2/H (module M00881, complete in this genome)
(1) Octanoyl-[acp] <=> [Lipoyl-carrier protein E2]-N6-octanoyl-L-lysine. Octanoyl-[acp] + Lipoyl-carrier protein E2 <=> [Lipoyl-carrier protein E2]-N6-octanoyl-L-lysine + Acyl-carrier protein (R12427, EC 2.3.1.181). Catalysed by lipoyl(octanoyl) transferase: lipB (PERMA_1020).
(2) [Lipoyl-carrier protein E2]-N6-octanoyl-L-lysine <=> Enzyme N6-(dihydrolipoyl)lysine. [Lipoyl-carrier protein E2]-N6-octanoyl-L-lysine + [Fe-S] cluster scaffold protein carrying a [4Fe-4S]2+ cluster + 2 S-Adenosyl-L-methionine + 2 Reduced [2Fe-2S] ferredoxin + 8 H+ <=> Enzyme N6-(dihydrolipoyl)lysine + [Fe-S] cluster scaffold protein + 2 Hydrogen sulfide + 4 Fe2+ + 2 L-Methionine + 2 5'-Deoxyadenosine + 2 Oxidized [2Fe-2S] ferredoxin (R12423, EC 2.8.1.8). Catalysed by lipoyl synthase: lipA (PERMA_0907).
(3) From the substrate of step 1: Octanoyl-[acp] <=> [Glycine cleavage system H]-N6-octanoyl-L-lysine. Octanoyl-[acp] + Glycine cleavage system H <=> [Glycine cleavage system H]-N6-octanoyl-L-lysine + Acyl-carrier protein (R12428, EC 2.3.1.181). Catalysed by lipoyl(octanoyl) transferase: lipB.
(4) [Glycine cleavage system H]-N6-octanoyl-L-lysine <=> Dihydrolipoylprotein. [Glycine cleavage system H]-N6-octanoyl-L-lysine + [Fe-S] cluster scaffold protein carrying a [4Fe-4S]2+ cluster + 2 S-Adenosyl-L-methionine + 2 Reduced [2Fe-2S] ferredoxin + 8 H+ <=> Dihydrolipoylprotein + [Fe-S] cluster scaffold protein + 2 Hydrogen sulfide + 4 Fe2+ + 2 L-Methionine + 2 5'-Deoxyadenosine + 2 Oxidized [2Fe-2S] ferredoxin (R12424, EC 2.8.1.8). Catalysed by lipoyl synthase: lipA.

Proline biosynthesis, glutamate => proline (module M00015, complete in this genome)
(1) L-Glutamate <=> L-Glutamyl 5-phosphate. ATP + L-Glutamate <=> ADP + L-Glutamyl 5-phosphate (R00239, EC 2.7.2.11). Catalysed by glutamate 5-kinase: proB (PERMA_1075).
(2) L-Glutamyl 5-phosphate <=> L-Glutamate 5-semialdehyde. L-Glutamate 5-semialdehyde + Orthophosphate + NADP+ <=> L-Glutamyl 5-phosphate + NADPH + H+ (R03313, EC 1.2.1.41). Catalysed by glutamate-5-semialdehyde dehydrogenase: proA (PERMA_1682).
(3) L-Glutamate 5-semialdehyde <=> (S)-1-Pyrroline-5-carboxylate. L-Glutamate 5-semialdehyde <=> (S)-1-Pyrroline-5-carboxylate + H2O (R03314). Non-enzymatic.
(4) (S)-1-Pyrroline-5-carboxylate <=> L-Proline. L-Proline + NADP+ <=> (S)-1-Pyrroline-5-carboxylate + NADPH + H+ (R01251, EC 1.5.1.2). Catalysed by pyrroline-5-carboxylate reductase: proC (PERMA_0589).

Assimilatory nitrate reduction, nitrate => ammonia (module M00531, complete in this genome)
(1) Nitrate <=> Nitrite. Nitrite + H2O + 2 Oxidized ferredoxin <=> Nitrate + 2 Reduced ferredoxin (R00791, EC 1.7.7.2). Catalysed by ferredoxin-nitrate reductase: PERMA_0888. Alternatively: Nitrite + Acceptor + H2O <=> Nitrate + Reduced acceptor (R00798, EC 1.7.99.-). Catalysed by nitrate reductase (cytochrome): napA (PERMA_0298); nitrate reductase (cytochrome), electron transfer subunit: napB (PERMA_0301).
(2) Nitrite <=> Ammonia. Ammonia + 2 H2O + 6 Oxidized ferredoxin <=> Nitrite + 6 Reduced ferredoxin + 6 H+ (R00790, EC 1.7.7.1). Catalysed by ferredoxin-nitrite reductase: PERMA_0891.

Pyruvate oxidation, pyruvate => acetyl-CoA (module M00307, complete in this genome)
(1) Pyruvate + Thiamin diphosphate => 2-(alpha-Hydroxyethyl)thiamine diphosphate. Pyruvate + Thiamin diphosphate <=> 2-(alpha-Hydroxyethyl)thiamine diphosphate + CO2 (R00014, EC 2.2.1.6). Catalysed by acetolactate synthase I/II/III large subunit: ilvB; acetolactate synthase I/III small subunit: ilvN.
(2) 2-(alpha-Hydroxyethyl)thiamine diphosphate + Enzyme N6-(lipoyl)lysine => [Dihydrolipoyllysine-residue acetyltransferase] S-acetyldihydrolipoyllysine + Thiamin diphosphate. Reaction R03270. No gene is listed for this step.
(3) [Dihydrolipoyllysine-residue acetyltransferase] S-acetyldihydrolipoyllysine => Acetyl-CoA + Enzyme N6-(dihydrolipoyl)lysine. Reaction R02569. No gene is listed for this step.
  Alternative to steps 1-3: Pyruvate <=> Acetyl-CoA. Pyruvate + CoA + NAD+ <=> Acetyl-CoA + CO2 + NADH + H+ (R00209, EC 1.2.1.104). Catalysed by dihydrolipoyl dehydrogenase: lpdA (PERMA_0560). Alternatively: 2 Reduced ferredoxin + Acetyl-CoA + CO2 + 2 H+ <=> 2 Oxidized ferredoxin + Pyruvate + CoA (R01196, EC 1.2.7.1, 1.2.7.11). Catalysed by pyruvate ferredoxin oxidoreductase alpha subunit: PERMA_0529; pyruvate ferredoxin oxidoreductase beta subunit: PERMA_0528; pyruvate ferredoxin oxidoreductase delta subunit: PERMA_0530; pyruvate ferredoxin oxidoreductase gamma subunit: PERMA_0531; 2-oxoglutarate/2-oxoacid ferredoxin oxidoreductase subunit alpha: PERMA_1135; 2-oxoglutarate/2-oxoacid ferredoxin oxidoreductase subunit beta: orB (PERMA_1136).
(4) Enzyme N6-(dihydrolipoyl)lysine <=> Enzyme N6-(lipoyl)lysine. Enzyme N6-(dihydrolipoyl)lysine + NAD+ <=> Enzyme N6-(lipoyl)lysine + NADH + H+ (R07618, EC 1.8.1.4). Catalysed by dihydrolipoyl dehydrogenase: lpdA.

Arginine biosynthesis, ornithine => arginine (module M00844, complete in this genome)
(1) Carbamoyl phosphate + L-Ornithine <=> L-Citrulline. Carbamoyl phosphate + L-Ornithine <=> Orthophosphate + L-Citrulline (R01398, EC 2.1.3.3). Catalysed by ornithine carbamoyltransferase: argF (PERMA_0628).
(2) L-Citrulline + L-Aspartate <=> N-(L-Arginino)succinate. ATP + L-Citrulline + L-Aspartate <=> AMP + Diphosphate + N-(L-Arginino)succinate (R01954, EC 6.3.4.5). Catalysed by argininosuccinate synthase: argG (PERMA_1950).
(3) N-(L-Arginino)succinate <=> L-Arginine + Fumarate. N-(L-Arginino)succinate <=> Fumarate + L-Arginine (R01086, EC 4.3.2.1). Catalysed by argininosuccinate lyase: argH (PERMA_0095).

UDP-GlcA/GalA biosynthesis, UDP-Glc => UDP-GlcA => UDP-GalA (module M00999, complete in this genome)
(1) UDP-glucose <=> UDP-glucuronate. UDP-glucose + H2O + 2 NAD+ <=> UDP-glucuronate + 2 NADH + 2 H+ (R00286, EC 1.1.1.22). Catalysed by UDPglucose 6-dehydrogenase: PERMA_1666.
(2) UDP-glucuronate <=> UDP-D-galacturonate (R01385, EC 5.1.3.6). Catalysed by UDP-glucuronate 4-epimerase: PERMA_0403.

Citrate cycle (TCA cycle, Krebs cycle) (module M00009, partly present)
(1) Acetyl-CoA + Oxaloacetate <=> Citrate. Reaction R00351 (PERMA_1528), as in step 1 of module M00010.
(2) Citrate <=> Isocitrate. Reaction R01325 (acnB), as in step 2 of module M00010. Then: Reaction R01900 (acnB), as in step 2 of module M00010. Alternatively: Reaction R01324 (acnB), as in step 2 of module M00010.
(3) Isocitrate <=> 2-Oxoglutarate. Reaction R01899 (PERMA_1716), as in step 3 of module M00010. Then: Reaction R00268 (PERMA_1716), as in step 3 of module M00010. Alternatively: Reaction R00267 (PERMA_1716), as in step 3 of module M00010.
(4) 2-Oxoglutarate + Enzyme N6-(lipoyl)lysine => [Dihydrolipoyllysine-residue succinyltransferase] S-succinyldihydrolipoyllysine. Reaction R00621 then R03316 or R01700. No gene is listed for this step.
(5) [Dihydrolipoyllysine-residue succinyltransferase] S-succinyldihydrolipoyllysine => Succinyl-CoA + Enzyme N6-(dihydrolipoyl)lysine. Reaction R02570. No gene is listed for this step.
(6) Enzyme N6-(dihydrolipoyl)lysine <=> Enzyme N6-(lipoyl)lysine. Reaction R07618 (lpdA), as in step 4 of module M00307.
  Alternative to steps 4-5: 2-Oxoglutarate <=> Succinyl-CoA. 2 Reduced ferredoxin + Succinyl-CoA + CO2 + 2 H+ <=> 2 Oxidized ferredoxin + 2-Oxoglutarate + CoA (R01197, EC 1.2.7.11, 1.2.7.3). Catalysed by 2-oxoglutarate/2-oxoacid ferredoxin oxidoreductase subunit alpha: PERMA_1135; 2-oxoglutarate/2-oxoacid ferredoxin oxidoreductase subunit beta: orB.
(7) Succinyl-CoA <=> Succinate. ATP + Succinate + CoA <=> ADP + Orthophosphate + Succinyl-CoA (R00405, EC 6.2.1.5). Catalysed by succinyl-CoA synthetase alpha subunit: sucD (PERMA_1134); succinyl-CoA synthetase beta subunit: PERMA_1133.
(8) Succinate <=> Fumarate. Quinone + Succinate <=> Hydroquinone + Fumarate (R02164, EC 1.3.5.1). Catalysed by succinate dehydrogenase iron-sulfur subunit: PERMA_0359.
(9) Fumarate <=> (S)-Malate. (S)-Malate <=> Fumarate + H2O (R01082, EC 4.2.1.2). Catalysed by fumarate hydratase subunit alpha: PERMA_1131; fumarate hydratase subunit beta: fumB (PERMA_1132).
(10) (S)-Malate <=> Oxaloacetate. (S)-Malate + NAD+ <=> Oxaloacetate + NADH + H+ (R00342, EC 1.1.1.37). Catalysed by malate dehydrogenase: PERMA_1130.

Reductive citrate cycle (Arnon-Buchanan cycle) (module M00173, partly present)
(1) Acetyl-CoA <=> Pyruvate. Reaction R01196 (PERMA_0529, PERMA_0528, PERMA_0530, PERMA_0531, PERMA_1135, orB), as in the alternative to steps 1-3 of module M00307.
(2) Pyruvate <=> Phosphoenolpyruvate. ATP + Pyruvate + H2O <=> AMP + Phosphoenolpyruvate + Orthophosphate (R00199, EC 2.7.9.2). Catalysed by pyruvate, water dikinase: ppsA (PERMA_0568).
(3) Phosphoenolpyruvate <=> Oxaloacetate. Reaction R00345. No gene is listed for this step.
  Alternative to steps 2-3: Pyruvate <=> Oxaloacetate. ATP + Pyruvate + HCO3- <=> ADP + Orthophosphate + Oxaloacetate (R00344, EC 6.4.1.1). Catalysed by pyruvate carboxylase subunit A: accC_2 (PERMA_1635); pyruvate carboxylase subunit B: oadA (PERMA_0625).
(4) Oxaloacetate <=> (S)-Malate. Reaction R00342 (PERMA_1130), as in step 10 of module M00009.
(5) (S)-Malate <=> Fumarate. Reaction R01082 (PERMA_1131, fumB), as in step 9 of module M00009.
(6) Fumarate <=> Succinate. Reaction R02164 (PERMA_0359), as in step 8 of module M00009. Alternatively: Succinate + NAD+ <=> Fumarate + NADH + H+ (R00402, EC 1.3.1.6). Catalysed by NADH-dependent fumarate reductase subunit A: sdhA (PERMA_1387).
(7) Succinate <=> Succinyl-CoA. Reaction R00405 (sucD, PERMA_1133), as in step 7 of module M00009.
(8) Succinyl-CoA <=> 2-Oxoglutarate. Reaction R01197 (PERMA_1135, orB), as in the alternative to steps 4-5 of module M00009.
(9) 2-Oxoglutarate <=> Isocitrate. Reaction R00267 (PERMA_1716), as in step 3 of module M00010.
(10) Isocitrate <=> cis-Aconitate. Reaction R01900 (acnB), as in step 2 of module M00010.
(11) cis-Aconitate <=> Citrate. Reaction R01325 (acnB), as in step 2 of module M00010.
(12) Citrate <=> (3S)-Citryl-CoA. Reaction R01322. No gene is listed for this step.
(13) (3S)-Citryl-CoA <=> Oxaloacetate + Acetyl-CoA. Reaction R00354. No gene is listed for this step.
  Alternative to steps 12-13: Citrate <=> Acetyl-CoA. ATP + Citrate + CoA <=> ADP + Orthophosphate + Acetyl-CoA + Oxaloacetate (R00352, EC 2.3.3.8). Catalysed by ATP-citrate lyase alpha-subunit: PERMA_1714; ATP-citrate lyase beta-subunit: PERMA_1715.

De novo purine biosynthesis, PRPP + glutamine => IMP (module M00048, partly present)
(1) 5-Phospho-alpha-D-ribose 1-diphosphate + L-Glutamine <=> 5-Phosphoribosylamine. 5-Phosphoribosylamine + Diphosphate + L-Glutamate <=> L-Glutamine + 5-Phospho-alpha-D-ribose 1-diphosphate + H2O (R01072, EC 2.4.2.14). Catalysed by amidophosphoribosyltransferase: purF (PERMA_1001).
(2) 5-Phosphoribosylamine <=> 5'-Phosphoribosylglycinamide. ATP + 5-Phosphoribosylamine + Glycine <=> ADP + Orthophosphate + 5'-Phosphoribosylglycinamide (R04144, EC 6.3.4.13). Catalysed by phosphoribosylamine---glycine ligase: purD (PERMA_1388).
(3) 5'-Phosphoribosylglycinamide <=> 5'-Phosphoribosyl-N-formylglycinamide. 10-Formyltetrahydrofolate + 5'-Phosphoribosylglycinamide <=> Tetrahydrofolate + 5'-Phosphoribosyl-N-formylglycinamide (R04325, EC 2.1.2.2). Catalysed by phosphoribosylglycinamide formyltransferase 1: purN (PERMA_0010). Alternatively: Formate + ATP + 5'-Phosphoribosylglycinamide <=> ADP + Orthophosphate + 5'-Phosphoribosyl-N-formylglycinamide (R06974, EC 6.3.1.21). Catalysed by phosphoribosylglycinamide formyltransferase 2: purT (PERMA_1489).
(4) 5'-Phosphoribosyl-N-formylglycinamide <=> 2-(Formamido)-N1-(5'-phosphoribosyl)acetamidine. ATP + 5'-Phosphoribosyl-N-formylglycinamide + L-Glutamine + H2O <=> ADP + Orthophosphate + 2-(Formamido)-N1-(5'-phosphoribosyl)acetamidine + L-Glutamate (R04463, EC 6.3.5.3). Catalysed by phosphoribosylformylglycinamidine synthase subunit PurS: purS (PERMA_0433); phosphoribosylformylglycinamidine synthase subunit PurQ / glutaminase: purQ (PERMA_0435); phosphoribosylformylglycinamidine synthase subunit PurL: purL (PERMA_0287).
(5) 2-(Formamido)-N1-(5'-phosphoribosyl)acetamidine <=> Aminoimidazole ribotide. ATP + 2-(Formamido)-N1-(5'-phosphoribosyl)acetamidine <=> ADP + Orthophosphate + Aminoimidazole ribotide (R04208, EC 6.3.3.1). Catalysed by phosphoribosylformylglycinamidine cyclo-ligase: purM (PERMA_0012).
(6) Aminoimidazole ribotide <=> 5-Carboxyamino-1-(5-phospho-D-ribosyl)imidazole. Reaction R07404. No gene is listed for this step.
(7) 5-Carboxyamino-1-(5-phospho-D-ribosyl)imidazole <=> 1-(5-Phospho-D-ribosyl)-5-amino-4-imidazolecarboxylate (R07405, EC 5.4.99.18). Catalysed by 5-(carboxyamino)imidazole ribonucleotide mutase: purE (PERMA_0641).
(8) 1-(5-Phospho-D-ribosyl)-5-amino-4-imidazolecarboxylate <=> 1-(5'-Phosphoribosyl)-5-amino-4-(N-succinocarboxamide)-imidazole. ATP + 1-(5-Phospho-D-ribosyl)-5-amino-4-imidazolecarboxylate + L-Aspartate <=> ADP + Orthophosphate + 1-(5'-Phosphoribosyl)-5-amino-4-(N-succinocarboxamide)-imidazole (R04591, EC 6.3.2.6). Catalysed by phosphoribosylaminoimidazole-succinocarboxamide synthase: purC (PERMA_0523).
(9) 1-(5'-Phosphoribosyl)-5-amino-4-(N-succinocarboxamide)-imidazole <=> 1-(5'-Phosphoribosyl)-5-amino-4-imidazolecarboxamide. 1-(5'-Phosphoribosyl)-5-amino-4-(N-succinocarboxamide)-imidazole <=> Fumarate + 1-(5'-Phosphoribosyl)-5-amino-4-imidazolecarboxamide (R04559, EC 4.3.2.2). Catalysed by adenylosuccinate lyase: purB.
(10) 1-(5'-Phosphoribosyl)-5-amino-4-imidazolecarboxamide <=> 1-(5'-Phosphoribosyl)-5-formamido-4-imidazolecarboxamide. 10-Formyltetrahydrofolate + 1-(5'-Phosphoribosyl)-5-amino-4-imidazolecarboxamide <=> Tetrahydrofolate + 1-(5'-Phosphoribosyl)-5-formamido-4-imidazolecarboxamide (R04560, EC 2.1.2.3). Catalysed by phosphoribosylaminoimidazolecarboxamide formyltransferase / IMP cyclohydrolase: purH (PERMA_1500).
(11) 1-(5'-Phosphoribosyl)-5-formamido-4-imidazolecarboxamide <=> IMP. IMP + H2O <=> 1-(5'-Phosphoribosyl)-5-formamido-4-imidazolecarboxamide (R01127, EC 3.5.4.10). Catalysed by phosphoribosylaminoimidazolecarboxamide formyltransferase / IMP cyclohydrolase: purH.

Reductive pentose phosphate cycle (Calvin cycle) (module M00165, partly present)
(1) CO2 + D-Ribulose 1,5-bisphosphate <=> 3-Phospho-D-glycerate. Reaction R00024. No gene is listed for this step.
(2) 3-Phospho-D-glycerate <=> 3-Phospho-D-glyceroyl phosphate. Reaction R01512 (pgk), as in step 3 of module M00002.
(3) 3-Phospho-D-glyceroyl phosphate <=> D-Glyceraldehyde 3-phosphate. Reaction R01061 (gap), as in step 2 of module M00002.
(4) D-Glyceraldehyde 3-phosphate <=> Glycerone phosphate. Reaction R01015 (tpiA), as in step 1 of module M00002.
(5) D-Glyceraldehyde 3-phosphate + Glycerone phosphate <=> D-Fructose 1,6-bisphosphate. D-Fructose 1,6-bisphosphate <=> Glycerone phosphate + D-Glyceraldehyde 3-phosphate (R01068, EC 4.1.2.13). Catalysed by fructose-bisphosphate aldolase, class II: PERMA_0265; fructose-bisphosphate aldolase / 2-amino-3,7-dideoxy-D-threo-hept-6-ulosonate synthase: PERMA_1749.
(6) D-Fructose 1,6-bisphosphate <=> D-Fructose 6-phosphate. D-Fructose 1,6-bisphosphate + H2O <=> D-Fructose 6-phosphate + Orthophosphate (R00762, EC 3.1.3.11). Catalysed by fructose-1,6-bisphosphatase I: fbp (PERMA_0268).
(7) D-Fructose 6-phosphate + D-Glyceraldehyde 3-phosphate <=> D-Erythrose 4-phosphate + D-Xylulose 5-phosphate. Reaction R01067 (tkt), as in step 1 of module M00007.
(8) D-Erythrose 4-phosphate + Glycerone phosphate <=> Sedoheptulose 1,7-bisphosphate. Sedoheptulose 1,7-bisphosphate <=> Glycerone phosphate + D-Erythrose 4-phosphate (R01829, EC 4.1.2.13). Catalysed by fructose-bisphosphate aldolase, class II: PERMA_0265.
(9) From the product of step 7: D-Erythrose 4-phosphate + D-Fructose 6-phosphate <=> Sedoheptulose 7-phosphate + D-Glyceraldehyde 3-phosphate. Reaction R08575 (PERMA_0911), as in step 2 of module M00007.
(10) From the product of step 8: Sedoheptulose 1,7-bisphosphate <=> Sedoheptulose 7-phosphate. Reaction R01845. No gene is listed for this step.
(11) Sedoheptulose 7-phosphate + D-Glyceraldehyde 3-phosphate <=> D-Ribose 5-phosphate + D-Xylulose 5-phosphate. Reaction R01641 (tkt), as in step 3 of module M00007.
(12) D-Ribose 5-phosphate <=> D-Ribulose 5-phosphate. Reaction R01056 (rpiB), as in step 5 of module M00007.
(13) From the product of step 11: D-Xylulose 5-phosphate <=> D-Ribulose 5-phosphate. Reaction R01529 (rpe), as in step 4 of module M00007.
(14) D-Ribulose 5-phosphate <=> D-Ribulose 1,5-bisphosphate. Reaction R01523. No gene is listed for this step.

Methionine salvage pathway (module M00034, partly present)
(1) L-Methionine <=> S-Adenosyl-L-methionine. Orthophosphate + Diphosphate + S-Adenosyl-L-methionine <=> ATP + L-Methionine + H2O (R00177, EC 2.5.1.6). Catalysed by S-adenosylmethionine synthetase: PERMA_0400, metK (PERMA_0559).
(2) S-Adenosyl-L-methionine <=> S-Adenosylmethioninamine. S-Adenosyl-L-methionine + H+ <=> S-Adenosylmethioninamine + CO2 (R00178, EC 4.1.1.50). Catalysed by S-adenosylmethionine decarboxylase: speD_1 (PERMA_1668), speD_2 (PERMA_1687).
(3) S-Adenosylmethioninamine <=> 5'-Methylthioadenosine. S-Adenosylmethioninamine + Putrescine <=> 5'-Methylthioadenosine + Spermidine (R01920, EC 2.5.1.16). Catalysed by spermidine synthase: speE (PERMA_1438).
(4) 5'-Methylthioadenosine <=> 5-Methylthio-D-ribose. Reaction R01401. No gene is listed for this step.
(5) 5-Methylthio-D-ribose <=> S-Methyl-5-thio-D-ribose 1-phosphate. Reaction R04143. No gene is listed for this step.
  Alternative to steps 4-5: 5'-Methylthioadenosine <=> S-Methyl-5-thio-D-ribose 1-phosphate. 5'-Methylthioadenosine + Orthophosphate <=> Adenine + S-Methyl-5-thio-D-ribose 1-phosphate (R01402, EC 2.4.2.28). Catalysed by purine-nucleoside/S-methyl-5'-thioadenosine phosphorylase / adenosine deaminase: PERMA_1847.
(6) S-Methyl-5-thio-D-ribose 1-phosphate <=> S-Methyl-5-thio-D-ribulose 1-phosphate (R04420, EC 5.3.1.23). Catalysed by methylthioribose-1-phosphate isomerase: mtnA (PERMA_0495).
(7) S-Methyl-5-thio-D-ribulose 1-phosphate <=> 2,3-Diketo-5-methylthiopentyl-1-phosphate. S-Methyl-5-thio-D-ribulose 1-phosphate <=> 2,3-Diketo-5-methylthiopentyl-1-phosphate + H2O (R07392, EC 4.2.1.109). Catalysed by methylthioribulose-1-phosphate dehydratase: mtnB (PERMA_1872).
(8) 2,3-Diketo-5-methylthiopentyl-1-phosphate <=> 2-Hydroxy-3-keto-5-methylthiopentenyl-1-phosphate (R07393, EC 5.3.2.5). Catalysed by 2,3-diketo-5-methylthiopentyl-1-phosphate enolase: PERMA_0408.
(9) 2-Hydroxy-3-keto-5-methylthiopentenyl-1-phosphate <=> 1,2-Dihydroxy-5-(methylthio)pent-1-en-3-one. 2-Hydroxy-3-keto-5-methylthiopentenyl-1-phosphate + H2O <=> 1,2-Dihydroxy-5-(methylthio)pent-1-en-3-one + Orthophosphate (R07394, EC 3.1.3.87). Catalysed by 2-hydroxy-3-keto-5-methylthiopentenyl-1-phosphate phosphatase: PERMA_0409.
  Alternative to steps 8-9: 2,3-Diketo-5-methylthiopentyl-1-phosphate <=> 1,2-Dihydroxy-5-(methylthio)pent-1-en-3-one. 2,3-Diketo-5-methylthiopentyl-1-phosphate + H2O <=> 1,2-Dihydroxy-5-(methylthio)pent-1-en-3-one + Orthophosphate (R07395, EC 3.1.3.77). Catalysed by enolase-phosphatase E1: mtnC (PERMA_0829).
(10) 1,2-Dihydroxy-5-(methylthio)pent-1-en-3-one <=> 4-Methylthio-2-oxobutanoic acid. 1,2-Dihydroxy-5-(methylthio)pent-1-en-3-one + Oxygen <=> 4-Methylthio-2-oxobutanoic acid + Formate (R07364, EC 1.13.11.54). Catalysed by 1,2-dihydroxy-3-keto-5-methylthiopentene dioxygenase: PERMA_1873.
(11) 4-Methylthio-2-oxobutanoic acid => L-Methionine. Reaction R07396 or R12507. No gene is listed for this step.

Heme biosynthesis, plants and bacteria, glutamate => heme (module M00121, partly present)
(1) L-Glutamate <=> L-Glutamyl-tRNA(Glu). tRNA(Glu) + L-Glutamate + ATP <=> L-Glutamyl-tRNA(Glu) + Diphosphate + AMP (R05578, EC 6.1.1.24). Catalysed by nondiscriminating glutamyl-tRNA synthetase: gltX (PERMA_1911).
(2) L-Glutamyl-tRNA(Glu) <=> (S)-4-Amino-5-oxopentanoate. L-Glutamyl-tRNA(Glu) + NADPH + H+ <=> (S)-4-Amino-5-oxopentanoate + tRNA(Glu) + NADP+ (R04109, EC 1.2.1.70). Catalysed by glutamyl-tRNA reductase: hemA (PERMA_1726).
(3) (S)-4-Amino-5-oxopentanoate <=> 5-Aminolevulinate. 5-Aminolevulinate <=> (S)-4-Amino-5-oxopentanoate (R02272, EC 5.4.3.8). Catalysed by glutamate-1-semialdehyde 2,1-aminomutase: hemL (PERMA_1058).
(4) 5-Aminolevulinate <=> Porphobilinogen. 2 5-Aminolevulinate <=> Porphobilinogen + 2 H2O (R00036, EC 4.2.1.24). Catalysed by porphobilinogen synthase: hemB (PERMA_0460).
(5) Porphobilinogen <=> Hydroxymethylbilane. 4 Porphobilinogen + H2O <=> Hydroxymethylbilane + 4 Ammonia (R00084, EC 2.5.1.61). Catalysed by hydroxymethylbilane synthase: hemC (PERMA_0444).
(6) Hydroxymethylbilane <=> Uroporphyrinogen III. Hydroxymethylbilane <=> Uroporphyrinogen III + H2O (R03165, EC 4.2.1.75). Catalysed by uroporphyrinogen-III synthase: hemD (PERMA_1098).
(7) Uroporphyrinogen III <=> Coproporphyrinogen III. Uroporphyrinogen III <=> Coproporphyrinogen III + 4 CO2 (R03197, EC 4.1.1.37). Catalysed by uroporphyrinogen decarboxylase: hemE (PERMA_0946).
(8) Coproporphyrinogen III <=> Protoporphyrinogen IX. Coproporphyrinogen III + 2 S-Adenosyl-L-methionine <=> Protoporphyrinogen IX + 2 CO2 + 2 L-Methionine + 2 5'-Deoxyadenosine (R06895, EC 1.3.98.3). Catalysed by oxygen-independent coproporphyrinogen III oxidase: hemN (PERMA_1329).
(9) Protoporphyrinogen IX <=> Protoporphyrin. Protoporphyrinogen IX + 3 Acceptor <=> Protoporphyrin + 3 Reduced acceptor (R12605, EC 1.3.99.-). Catalysed by protoporphyrinogen IX oxidase: PERMA_0389.
(10) Protoporphyrin <=> Heme. Protoporphyrin + Fe2+ <=> Heme + 2 H+ (R00310, EC 4.98.1.1). Catalysed by protoporphyrin/coproporphyrin ferrochelatase: hemH (PERMA_1671).

Histidine biosynthesis, PRPP => histidine (module M00026, partly present)
(1) 5-Phospho-alpha-D-ribose 1-diphosphate <=> 1-(5-Phospho-D-ribosyl)-ATP. 1-(5-Phospho-D-ribosyl)-ATP + Diphosphate <=> ATP + 5-Phospho-alpha-D-ribose 1-diphosphate (R01071, EC 2.4.2.17). Catalysed by ATP phosphoribosyltransferase: hisG (PERMA_1393); ATP phosphoribosyltransferase regulatory subunit: PERMA_0344.
(2) 1-(5-Phospho-D-ribosyl)-ATP <=> Phosphoribosyl-AMP. 1-(5-Phospho-D-ribosyl)-ATP + H2O <=> Phosphoribosyl-AMP + Diphosphate (R04035, EC 3.6.1.31). Catalysed by phosphoribosyl-AMP cyclohydrolase / phosphoribosyl-ATP pyrophosphohydrolase: PERMA_0366.
(3) Phosphoribosyl-AMP <=> 5-(5-Phospho-D-ribosylaminoformimino)-1-(5-phosphoribosyl)-imidazole-4-carboxamide. Phosphoribosyl-AMP + H2O <=> 5-(5-Phospho-D-ribosylaminoformimino)-1-(5-phosphoribosyl)-imidazole-4-carboxamide (R04037, EC 3.5.4.19). Catalysed by phosphoribosyl-AMP cyclohydrolase / phosphoribosyl-ATP pyrophosphohydrolase: PERMA_0366.
(4) 5-(5-Phospho-D-ribosylaminoformimino)-1-(5-phosphoribosyl)-imidazole-4-carboxamide <=> N-(5'-Phospho-D-1'-ribulosylformimino)-5-amino-1-(5''-phospho-D-ribosyl)-4-imidazolecarboxamide (R04640, EC 5.3.1.16). Catalysed by phosphoribosylformimino-5-aminoimidazole carboxamide ribotide isomerase: hisA (PERMA_1646).
